Alcanivorax-pacificus (paromita98/RECONSTRUCTION-OF-GENOME-SCALE-METABOLIC-MODEL): purine deoxyribonucleosides degradation I
Organism: Isoalcanivorax pacificus
13 reactions.

- H2O + H+ + Adenosine -> NH3 + Inosine in the cytosol. Adenosine aminohydrolase (EC 3.5.4.4), no gene assigned.
- Phosphate + Inosine <-> Ribose 1-phosphate + HYXN in the cytosol. inosine:phosphate alpha-D-ribosyltransferase (EC 2.4.2.1), no gene assigned.
- Phosphate + Deoxyinosine <-> HYXN + deoxyribose-1-phosphate in the cytosol. Deoxyinosine:orthophosphate ribosyltransferase (EC 2.4.2.1), no gene assigned.
- Phosphate + Deoxyguanosine <-> Guanine + deoxyribose-1-phosphate in the cytosol. Deoxyguanosine:orthophosphate ribosyltransferase (EC 2.4.2.1), no gene assigned.
- Phosphate + Guanosine <-> Ribose 1-phosphate + Guanine in the cytosol. guanosine:phosphate alpha-D-ribosyltransferase (EC 2.4.2.1), no gene assigned.
- Phosphate + Adenosine <-> Adenine + Ribose 1-phosphate in the cytosol. Adenosine:phosphate alpha-D-ribosyltransferase (EC 2.4.2.1), no gene assigned.
- Phosphate + Deoxyadenosine <-> Adenine + deoxyribose-1-phosphate in the cytosol. Deoxyadenosine:orthophosphate ribosyltransferase (EC 2.4.2.1), no gene assigned.
- Phosphate + Deoxyuridine <-> Uracil + deoxyribose-1-phosphate in the cytosol. deoxyuridine:orthophosphate 2-deoxy-D-ribosyltransferase (EC 2.4.2.1), no gene assigned.
- Phosphate + Nebularine <-> Ribose 1-phosphate + Purine in the cytosol. purine-nucleoside:phosphate ribosyltransferase (EC 2.4.2.1), no gene assigned.
- Phosphate + N-Ribosylnicotinamide -> H+ + Ribose 1-phosphate + Nicotinamide in the cytosol. N-Ribosylnicotinamide:orthophosphate ribosyltransferase (EC 2.4.2.1), no gene assigned.
- Phosphate + Nicotinate D-ribonucleoside -> H+ + Ribose 1-phosphate + Niacin in the cytosol. Nicotinate D-ribonucleoside:orthophosphate ribosyltransferase (EC 2.4.2.1), no gene assigned.
- Phosphate + Xanthosine -> Ribose 1-phosphate + XAN in the cytosol. Xanthosine:orthophosphate ribosyltransferase (EC 2.4.2.1), no gene assigned.
- H2O + H+ + Deoxyadenosine -> NH3 + Deoxyinosine in the cytosol. Deoxyadenosine aminohydrolase (EC 3.5.4.4), no gene assigned.